One subsystem of KBase model GCF_000017705.1, a genome-scale metabolic model of Vibrio campbellii ATCC BAA-1116: 3 reactions and 6 genes.
The model file names no subsystems; reactions are grouped by the subsystem or pathway that their identifiers have in BiGG, VMH, KEGG or MetaCyc, so a group may be only a fragment of its pathway.

reaction | equation | compartment | EC | gene rule | PMID
ATP:glycerol 3-phosphotransferase | ATP + Glycerol <=> ADP + H+ + Glycerol-3-phosphate | cytosol | 2.7.1.30 | VIBHAR_RS15485 | -
Glycerol:NAD+ oxidoreductase | NAD + Glycerol <=> NADH + H+ + D-Glyceraldehyde | cytosol | 1.1.1.-, 1.1.1.1, 1.1.1.21 | VIBHAR_RS11890 and VIBHAR_RS20405 and VIBHAR_RS14080 | -
D-Glyceraldehyde:NAD+ oxidoreductase | H2O + NAD + D-Glyceraldehyde => NADH + 2 H+ + Glycerate | cytosol | 1.2.1.3 | VIBHAR_RS11365 and VIBHAR_RS21295 | -

Genes: VIBHAR_RS15485, VIBHAR_RS11890, VIBHAR_RS20405, VIBHAR_RS14080, VIBHAR_RS11365, VIBHAR_RS21295

Subsystem: Glycerolipid metabolism